Xylene degradation in Helicobacter pylori (strain G27)
Subsystem of Path2Models BMID000000140840, a genome-scale metabolic model of Helicobacter pylori (strain G27). It holds 3 reactions and 2 genes.
The model assigns no subsystems; reactions are grouped by the KEGG pathway of their KEGG reaction, so a group may be only a fragment of its pathway. Arrows are two-way because the pipeline did not curate directions.

reaction | equation | compartment | EC | gene rule | PMID
MNXR30526_i: 2-Hydroxy-5-methyl-cis,cis-muconate 2-Oxo-5-methyl-cis-muconate isomerase | 2-Hydroxy-5-methyl-cis,cis-muconate <=> 5-methyl-2-oxo-3-hexene-1,6-dioate | intracellular | 5.3.2.- | HPG27_873 | -
MNXR55636_i: R05138 | H2O + 2-Hydroxy-6-keto-2,4-heptadienoate <=> H(+) + acetate + 2-Hydroxy-2,4-pentadienoate | intracellular | 3.7.1.- | MetaCyc_GC38_707_MONOMER | -
MNXR353_i: acetaldehyde:NAD+ oxidoreductase (CoA-acetylating) | H(+) + NADH(2-) + acetyl-CoA(4-) <=> CoA + acetaldehyde + NAD(+) | intracellular | 1.2.1.10 | - | -

Genes: HPG27_873, MetaCyc_GC38_707_MONOMER